863372.38 (emmamglass/ProbioticsAndWomensHealth): Streptomycin biosynthesis
Organism: Herbaspirillum huttiense
6 reactions and 14 genes.
The model file names no subsystems; reactions are grouped by the subsystem or pathway that their identifiers have in BiGG, VMH, KEGG or MetaCyc, so a group may be only a fragment of its pathway.
Identifiers like jsv:CNX70_12780 are KEGG genes, often of other species, which seem to stand in for this genome's matching genes.

1. Hexokinase (rxn34232_c), EC 2.7.1.1, 2.7.1.2
   ATP + D-Glucose ⇌ ADP + H+ + D-glucose-6-phosphate  (cytosol)
   Genes: jsv:CNX70_12780 or hhf:E2K99_18235 or azr:CJ010_12065 or jal:BZG29_12375

2. Myo-Inositol-1(Or 4)-Monophosphatase (rxn28001_c), EC 3.1.3.25
   Inositol 3-phosphate + H2O → Phosphate + L-Inositol  (cytosol)
   Genes: rpa:RPA0904 or hhf:E2K99_08695

3. Dttp:Alpha-D-Glucose-1-Phosphate Thymidylyltransferase (rxn33715_c), EC 2.7.7.24
   TTP + Glucose-1-phosphate ⇌ PPi + dTDPglucose  (cytosol)
   Genes: hhf:E2K99_02660

4. Dtdp-Glucose 4,6-Dehydratase (rxn33182_c), EC 4.2.1.46
   dTDPglucose → H2O + dTDP-4-oxo-6-deoxy-D-glucose  (cytosol)
   Genes: hhf:E2K99_22615 or hhf:E2K99_02650

5. dTDP-4-dehydro-6-deoxy-D-glucose 3,5-epimerase (rxn02000_c), EC 5.1.3.13
   dTDP-4-oxo-6-deoxy-D-glucose ⇌ dTDP-4-oxo-L-rhamnose  (cytosol)
   Genes: hhf:E2K99_22585 or hhf:E2K99_02665

6. Dtdp-4-Dehydrorhamnose Reductase (rxn32259_c), EC 1.1.1.133
   dTDP-4-oxo-L-rhamnose + NADPH + H+ ⇌ dTDP-rhamnose + NADP  (cytosol)
   Genes: msc:BN69_2091 or hhf:E2K99_02655 or hhf:E2K99_22570

Genes: msc:BN69_2091, hhf:E2K99_02655, hhf:E2K99_22570, hhf:E2K99_22585, hhf:E2K99_02665, jsv:CNX70_12780, hhf:E2K99_18235, azr:CJ010_12065, jal:BZG29_12375, rpa:RPA0904, hhf:E2K99_08695, hhf:E2K99_22615, hhf:E2K99_02650, hhf:E2K99_02660